Pathway: Metabolic pathways - Pantoea dispersa (part 5 of 7)
KEGG pathway pdip01100
Organism: Pantoea dispersa (Prokaryotes > Bacteria > Enterobacteria > Pantoea)
Projected from a reference pathway through KEGG orthologs, so not all of it need apply to this organism.
Only part of this genome's gene assignments is listed here.

Further reactions
  Cob(II)yrinate a,c diamide <=> Adenosyl cobyrinate a,c diamide. 2 ATP + 2 Cob(II)yrinate a,c diamide + [Reduced NADPH---hemoprotein reductase] <=> 2 Triphosphate + 2 Adenosyl cobyrinate a,c diamide + [Oxidized NADPH---hemoprotein reductase] (R12184, EC 2.5.1.17). Catalysed by cob(I)alamin adenosyltransferase: cobO (KFZ74_09995).
  5-Carboxy-2-pentenoyl-CoA <=> (3S)-3-Hydroxyadipyl-CoA. 5-Carboxy-2-pentenoyl-CoA + H2O <=> (3S)-3-Hydroxyadipyl-CoA (R06942, EC 4.2.1.17). Catalysed by 3-hydroxyacyl-CoA dehydrogenase / enoyl-CoA hydratase / 3-hydroxybutyryl-CoA epimerase: fadJ; 3-hydroxyacyl-CoA dehydrogenase / enoyl-CoA hydratase / 3-hydroxybutyryl-CoA epimerase / enoyl-CoA isomerase: fadB.
  (3S)-3-Hydroxyadipyl-CoA <=> 3-Oxoadipyl-CoA. (3S)-3-Hydroxyadipyl-CoA + NAD+ <=> 3-Oxoadipyl-CoA + NADH + H+ (R06941, EC 1.1.1.35). Catalysed by 3-hydroxyacyl-CoA dehydrogenase / enoyl-CoA hydratase / 3-hydroxybutyryl-CoA epimerase: fadJ; 3-hydroxyacyl-CoA dehydrogenase / enoyl-CoA hydratase / 3-hydroxybutyryl-CoA epimerase / enoyl-CoA isomerase: fadB.
  3-Oxoadipyl-CoA <=> Succinyl-CoA. Succinyl-CoA + Acetyl-CoA <=> CoA + 3-Oxoadipyl-CoA (R00829, EC 2.3.1.16). Catalysed by acetyl-CoA acyltransferase: fadI, fadA.
  3,4-Dihydroxy-L-phenylalanine <=> 4,5-seco-Dopa. 3,4-Dihydroxy-L-phenylalanine + Oxygen <=> 4,5-seco-Dopa (R08836, EC 1.13.11.-). Catalysed by 4,5-DOPA dioxygenase extradiol: ygiD (KFZ74_02785).
  Coproporphyrin III <=> Fe-coproporphyrin III. Fe-coproporphyrin III + 2 H+ <=> Coproporphyrin III + Fe2+ (R11329, EC 4.99.1.9). Catalysed by protoporphyrin/coproporphyrin ferrochelatase: hemH.
  Oxaloacetate <=> L-Aspartate. L-Aspartate + 2-Oxoglutarate <=> Oxaloacetate + L-Glutamate (R00355, EC 2.6.1.1). Catalysed by aspartate aminotransferase: KFZ74_13090.
  Indoleglycerol phosphate <=> Indole. Indoleglycerol phosphate <=> Indole + D-Glyceraldehyde 3-phosphate (R02340, EC 4.2.1.20). Catalysed by tryptophan synthase alpha chain: trpA (KFZ74_09945).
  Acetate <=> Acetyl-CoA. ATP + Acetate + CoA <=> AMP + Diphosphate + Acetyl-CoA (R00235, EC 6.2.1.1). Catalysed by acetyl-CoA synthetase: acs (KFZ74_17895).
  10-Formyltetrahydrofolate <=> 5,10-Methenyltetrahydrofolate. 5,10-Methenyltetrahydrofolate + H2O <=> 10-Formyltetrahydrofolate + H+ (R01655, EC 3.5.4.9). Catalysed by methylenetetrahydrofolate dehydrogenase (NADP+) / methenyltetrahydrofolate cyclohydrolase: folD (KFZ74_14865).
  5,10-Methenyltetrahydrofolate <=> 5,10-Methylenetetrahydrofolate. 5,10-Methylenetetrahydrofolate + NADP+ <=> 5,10-Methenyltetrahydrofolate + NADPH (R01220, EC 1.5.1.5). Catalysed by methylenetetrahydrofolate dehydrogenase (NADP+) / methenyltetrahydrofolate cyclohydrolase: folD.
  5,10-Methylenetetrahydrofolate <=> 5-Methyltetrahydrofolate. 5-Methyltetrahydrofolate + NAD+ <=> 5,10-Methylenetetrahydrofolate + NADH + H+ (R07168, EC 1.5.1.54). Catalysed by methylenetetrahydrofolate reductase (NADH): metF (KFZ74_00500).
  D-Galactonate <=> 2-Dehydro-3-deoxy-D-galactonate. D-Galactonate <=> 2-Dehydro-3-deoxy-D-galactonate + H2O (R03033, EC 4.2.1.6). Catalysed by galactonate dehydratase: dgoD (KFZ74_00055).
  L-Lysine <=> Cadaverine. L-Lysine <=> Cadaverine + CO2 (R00462, EC 4.1.1.18). Catalysed by lysine decarboxylase: KFZ74_16105.
  Thiamin monophosphate <=> Thiamine. Thiamin monophosphate + H2O <=> Thiamine + Orthophosphate (R02135, EC 3.1.3.1, 3.1.3.100). Catalysed by alkaline phosphatase: phoA; ribosome biogenesis GTPase / thiamine phosphate phosphatase: rsgA (KFZ74_01945).
  Urate <=> 5-Hydroxyisourate. Urate + NADH + H+ + Oxygen <=> 5-Hydroxyisourate + NAD+ + H2O (R09514, EC 1.14.13.113). Catalysed by FAD-dependent urate hydroxylase: hpxO (KFZ74_10625).
  5-Hydroxyisourate <=> 5-Hydroxy-2-oxo-4-ureido-2,5-dihydro-1H-imidazole-5-carboxylate. 5-Hydroxyisourate + H2O <=> 5-Hydroxy-2-oxo-4-ureido-2,5-dihydro-1H-imidazole-5-carboxylate (R06601, EC 3.5.2.17). Catalysed by 5-hydroxyisourate hydrolase: uraH (KFZ74_15880), uraH (KFZ74_21770).
  (S)-Allantoin <=> Allantoate. (S)-Allantoin + H2O <=> Allantoate (R02425, EC 3.5.2.5). Catalysed by allantoinase: puuE (KFZ74_15945).
  UDP-L-Ara4O <=> UDP-L-Ara4N. UDP-L-Ara4O + L-Glutamate <=> UDP-L-Ara4N + 2-Oxoglutarate (R07659, EC 2.6.1.87). Catalysed by UDP-4-amino-4-deoxy-L-arabinose-oxoglutarate aminotransferase: arnB (KFZ74_21840).
  UDP-L-Ara4FN <=> Undecaprenyl phosphate alpha-L-Ara4FN. UDP-L-Ara4FN + di-trans,poly-cis-Undecaprenyl phosphate <=> Undecaprenyl phosphate alpha-L-Ara4FN + UDP (R07661, EC 2.4.2.53). Catalysed by undecaprenyl-phosphate 4-deoxy-4-formamido-L-arabinose transferase: arnC (KFZ74_21835).
  L-Threonine <=> 2-Oxobutanoate. L-Threonine <=> 2-Oxobutanoate + Ammonia (R00996, EC 4.3.1.19). Catalysed by threonine dehydratase: ilvA (KFZ74_00650).
  7,8-Dihydroneopterin 3'-triphosphate <=> 6-Pyruvoyltetrahydropterin. 7,8-Dihydroneopterin 3'-triphosphate <=> 6-Pyruvoyltetrahydropterin + Triphosphate (R04286, EC 4.2.3.12). Catalysed by 6-pyruvoyltetrahydropterin/6-carboxytetrahydropterin synthase: queD.
  L-Serine <=> O-Acetyl-L-serine. L-Serine + Acetyl-CoA <=> O-Acetyl-L-serine + CoA (R00586, EC 2.3.1.30). Catalysed by serine O-acetyltransferase: cysE (KFZ74_19260).
  Indoleglycerol phosphate <=> L-Tryptophan. L-Serine + Indoleglycerol phosphate <=> L-Tryptophan + D-Glyceraldehyde 3-phosphate + H2O (R02722, EC 4.2.1.20). Catalysed by tryptophan synthase alpha chain: trpA.
  (2R)-3-Sulfolactate <=> 3-Sulfopyruvate. (2R)-3-Sulfolactate + NAD+ <=> 3-Sulfopyruvate + NADH + H+ (R07136, EC 1.1.1.37). Catalysed by malate dehydrogenase: mdh.
  D-Glucuronate <=> D-Fructuronate (R01482, EC 5.3.1.12). Catalysed by glucuronate isomerase: uxaC (KFZ74_08785).
  3-Oxopropanoate <=> Acetyl-CoA. 3-Oxopropanoate + CoA + NAD+ <=> Acetyl-CoA + CO2 + NADH + H+ (R00705, EC 1.2.1.18, 1.2.1.27). Catalysed by malonate-semialdehyde dehydrogenase (acetylating) / methylmalonate-semialdehyde dehydrogenase: KFZ74_01085.
  3-Oxopropanoate <=> Acetyl-CoA. 3-Oxopropanoate + CoA + NADP+ <=> Acetyl-CoA + CO2 + NADPH + H+ (R00706, EC 1.2.1.18). Catalysed by malonate-semialdehyde dehydrogenase (acetylating) / methylmalonate-semialdehyde dehydrogenase: KFZ74_01085.
  O-Phospho-L-homoserine <=> L-Threonine. O-Phospho-L-homoserine + H2O <=> L-Threonine + Orthophosphate (R01466, EC 4.2.3.1). Catalysed by threonine synthase: thrC (KFZ74_03750).
  Reduced FMN <=> FMN. Reduced FMN + NAD+ <=> FMN + NADH + H+ (R05705, EC 1.5.1.41). Catalysed by NAD(P)H-flavin reductase: fre (KFZ74_18615).
  Nitrate <=> Nitrite. 2 Ferrocytochrome + Nitrate <=> 2 Ferricytochrome + Nitrite + H2O (R03071, EC 1.9.6.1). Catalysed by nitrate reductase (cytochrome): napA.
  L-Ribulose 5-phosphate <=> D-Xylulose 5-phosphate (R05850, EC 5.1.3.4). Catalysed by L-ribulose-5-phosphate 4-epimerase: araD (KFZ74_10075).
  D-Galacturonate <=> D-Tagaturonate (R01983, EC 5.3.1.12). Catalysed by glucuronate isomerase: uxaC.
  1-Dephospho-KDO2-lipid A <=> 1-PEtN-KDO2-lipid A. Phosphatidylethanolamine + 1-Dephospho-KDO2-lipid A <=> Diacylglycerol + 1-PEtN-KDO2-lipid A (R12202, EC 2.7.8.43). Catalysed by lipid A ethanolaminephosphotransferase: eptA (KFZ74_11400).
  L-Serine <=> Pyruvate. L-Serine <=> Pyruvate + Ammonia (R00220, EC 4.3.1.19). Catalysed by threonine dehydratase: ilvA.
  8-Amino-7-(carboxyamino)nonanoate <=> Dethiobiotin. 8-Amino-7-(carboxyamino)nonanoate + ATP <=> Dethiobiotin + ADP + Orthophosphate (R12934, EC 6.3.3.3). Catalysed by dethiobiotin synthetase: bioD.
  Decaprenol phosphate + UDP-N-acetyl-D-glucosamine <=> GlcNAc-pyrophosphoryldecaprenol. UDP-N-acetyl-D-glucosamine + Decaprenol phosphate <=> UMP + GlcNAc-pyrophosphoryldecaprenol (R12075, EC 2.7.8.35). Catalysed by UDP-GlcNAc:undecaprenyl-phosphate/decaprenyl-phosphate GlcNAc-1-phosphate transferase: wecA (KFZ74_18905).
  GDP-mannose <=> GDP-4-dehydro-6-deoxy-D-mannose. GDP-mannose <=> GDP-4-dehydro-6-deoxy-D-mannose + H2O (R00888, EC 4.2.1.47). Catalysed by GDPmannose 4,6-dehydratase: gmd (KFZ74_07530).
  S-Adenosyl-L-methionine <=> S-Adenosyl-L-homocysteine. S-Adenosyl-L-methionine + DNA cytosine <=> S-Adenosyl-L-homocysteine + 5-Methylcytosine in DNA (R04858, EC 2.1.1.37). Catalysed by DNA (cytosine-5)-methyltransferase 1: dcm (KFZ74_08125).
  4-(L-gamma-Glutamylamino)butanoate <=> 4-Aminobutanoate. 4-(L-gamma-Glutamylamino)butanoate + H2O <=> 4-Aminobutanoate + L-Glutamate (R07419, EC 3.5.1.94). Catalysed by gamma-glutamyl-gamma-aminobutyrate hydrolase: puuD (KFZ74_07640).
  (S)-Malate <=> Pyruvate + CO2. (S)-Malate + NADP+ <=> Pyruvate + CO2 + NADPH + H+ (R00216, EC 1.1.1.40). Catalysed by malate dehydrogenase (oxaloacetate-decarboxylating)(NADP+): maeB (KFZ74_05710).
  sn-Glycerol 3-phosphate <=> 1-Acyl-sn-glycerol 3-phosphate. sn-Glycerol 3-phosphate + Acyl-CoA <=> 1-Acyl-sn-glycerol 3-phosphate + CoA (R00851, EC 2.3.1.15). Catalysed by glycerol-3-phosphate O-acyltransferase: plsB (KFZ74_18090).
  (S)-1-Pyrroline-5-carboxylate <=> L-Proline. L-Proline + NAD+ <=> (S)-1-Pyrroline-5-carboxylate + NADH + H+ (R01248, EC 1.5.1.2). Catalysed by pyrroline-5-carboxylate reductase: proC.
  delta-Carotene <=> alpha-Carotene (R06962, EC 5.5.1.19). Catalysed by lycopene beta-cyclase: crtY.
  1,6-Anhydro-N-acetyl-beta-muramate <=> N-Acetylmuramic acid 6-phosphate. ATP + 1,6-Anhydro-N-acetyl-beta-muramate + H2O <=> ADP + N-Acetylmuramic acid 6-phosphate (R12755, EC 2.7.1.170). Catalysed by anhydro-N-acetylmuramic acid kinase: anmK (KFZ74_11350).
  dTDP-4-oxo-6-deoxy-D-glucose <=> dTDP-4-amino-4,6-dideoxy-D-galactose. dTDP-4-amino-4,6-dideoxy-D-galactose + 2-Oxoglutarate <=> dTDP-4-oxo-6-deoxy-D-glucose + L-Glutamate (R04438, EC 2.6.1.59). Catalysed by dTDP-4-amino-4,6-dideoxygalactose transaminase: rffA (KFZ74_18870).
  Prephenate <=> L-Arogenate. Oxaloacetate + L-Arogenate <=> L-Aspartate + Prephenate (R01731, EC 2.6.1.57). Catalysed by aromatic-amino-acid transaminase: KFZ74_18025.
  L-Ornithine <=> D-Ornithine (R00672, EC 5.1.1.10). Catalysed by amino-acid racemase: KFZ74_20420.
  L-Arogenate <=> L-Phenylalanine. L-Arogenate <=> L-Phenylalanine + H2O + CO2 (R00691, EC 4.2.1.51). Catalysed by chorismate mutase / prephenate dehydratase: pheA.
  L-Ornithine <=> Putrescine. L-Ornithine <=> Putrescine + CO2 (R00670, EC 4.1.1.17). Catalysed by ornithine decarboxylase: KFZ74_03835.
  UDP-N-acetyl-alpha-D-glucosamine <=> UDP-N-acetyl-D-mannosamine (R00420, EC 5.1.3.14). Catalysed by UDP-N-acetylglucosamine 2-epimerase (non-hydrolysing): wecB (KFZ74_18895).
  Hexadecanoic acid <=> Palmitoyl-CoA. ATP + Hexadecanoic acid + CoA <=> AMP + Palmitoyl-CoA + Diphosphate (R01280, EC 6.2.1.3). Catalysed by long-chain-fatty-acid---CoA ligase: fadD (KFZ74_09605).
  Ubiquinone + NADH + H+ => Ubiquinol + NAD+. Ubiquinone + NADH + H+ + 4 H+ <=> Ubiquinol + NAD+ + 4 H+ (R11945, EC 7.1.1.2). Catalysed by NADH-quinone oxidoreductase subunit E: nuoE (KFZ74_06835); NADH-quinone oxidoreductase subunit F: nuoF (KFZ74_06840); NADH-quinone oxidoreductase subunit G: nuoG (KFZ74_06845); NADH-quinone oxidoreductase subunit H: nuoH (KFZ74_06850); NADH-quinone oxidoreductase subunit I: nuoI (KFZ74_06855); NADH-quinone oxidoreductase subunit J: nuoJ (KFZ74_06860); NADH-quinone oxidoreductase subunit K: nuoK (KFZ74_06865); NADH-quinone oxidoreductase subunit L: nuoL (KFZ74_06870); NADH-quinone oxidoreductase subunit M: nuoM (KFZ74_06875); NADH-quinone oxidoreductase subunit N: nuoN (KFZ74_06880).
  D-Ribose 5-phosphate <=> 5-Phospho-alpha-D-ribose 1-diphosphate. ATP + D-Ribose 5-phosphate <=> AMP + 5-Phospho-alpha-D-ribose 1-diphosphate (R01049, EC 2.7.6.1). Catalysed by ribose-phosphate pyrophosphokinase: prs (KFZ74_08815).
  2-Oxoadipate <=> Glutaryl-CoA. 2-Oxoadipate + CoA + NAD+ <=> Glutaryl-CoA + CO2 + NADH + H+ (R01933, EC 1.2.1.-). Catalysed by dihydrolipoyl dehydrogenase: lpdA; 2-oxoglutarate dehydrogenase E2 component (dihydrolipoamide succinyltransferase): odhB.
  Malonyl-[acyl-carrier protein] + Hexadecanoyl-[acp] <=> 3-Oxostearoyl-[acp]. Hexadecanoyl-[acp] + Malonyl-[acyl-carrier protein] <=> 3-Oxostearoyl-[acp] + Acyl-carrier protein + CO2 (R07762, EC 2.3.1.179). Catalysed by 3-oxoacyl-[acyl-carrier-protein] synthase II: fabF.
  3-Oxostearoyl-[acp] <=> (3R)-3-Hydroxyoctadecanoyl-[acyl-carrier protein]. 3-Oxostearoyl-[acp] + NADPH + H+ <=> (3R)-3-Hydroxyoctadecanoyl-[acyl-carrier protein] + NADP+ (R07763, EC 1.1.1.100). Catalysed by 3-oxoacyl-[acyl-carrier protein] reductase: KFZ74_23150.
  (3R)-3-Hydroxyoctadecanoyl-[acyl-carrier protein] <=> (2E)-Octadecenoyl-[acp]. (3R)-3-Hydroxyoctadecanoyl-[acyl-carrier protein] <=> (2E)-Octadecenoyl-[acp] + H2O (R07764, EC 2.3.1.-, 4.2.1.-). Catalysed by 3-hydroxyacyl-[acyl-carrier-protein] dehydratase: fabZ.
  (2E)-Octadecenoyl-[acp] <=> Octadecanoyl-[acyl-carrier protein]. (2E)-Octadecenoyl-[acp] + NADH + H+ <=> Octadecanoyl-[acyl-carrier protein] + NAD+ (R07765, EC 1.3.1.9). Catalysed by enoyl-[acyl-carrier protein] reductase I: fabI.
  Retinol <=> Retinal. Retinol + NAD+ <=> Retinal + NADH + H+ (R02124, EC 1.1.1.1). Catalysed by alcohol dehydrogenase, propanol-preferring: adhP (KFZ74_15260).
  Pantetheine 4'-phosphate <=> Dephospho-CoA. Dephospho-CoA + H2O <=> Pantetheine 4'-phosphate + AMP (R03036, EC 3.6.1.9). Catalysed by nucleoside triphosphate diphosphatase: mazG (KFZ74_04475).
  (S)-3-Hydroxybutanoyl-CoA <=> (R)-3-Hydroxybutanoyl-CoA (R03276, EC 5.1.2.3). Catalysed by 3-hydroxyacyl-CoA dehydrogenase / enoyl-CoA hydratase / 3-hydroxybutyryl-CoA epimerase: fadJ; 3-hydroxyacyl-CoA dehydrogenase / enoyl-CoA hydratase / 3-hydroxybutyryl-CoA epimerase / enoyl-CoA isomerase: fadB.
  3-Oxopropanoate <=> beta-Alanine. L-Alanine + 3-Oxopropanoate <=> Pyruvate + beta-Alanine (R00907, EC 2.6.1.18). Catalysed by beta-alanine--pyruvate transaminase: KFZ74_21045.
  Propanoyl-CoA <=> Propanoyl phosphate. Propanoyl-CoA + Orthophosphate <=> Propanoyl phosphate + CoA (R00921, EC 2.3.1.8). Catalysed by phosphate acetyltransferase: pta.
  Propanoyl-CoA <=> 2-Methylacetoacetyl-CoA. Propanoyl-CoA + Acetyl-CoA <=> CoA + 2-Methylacetoacetyl-CoA (R00927, EC 2.3.1.16). Catalysed by acetyl-CoA acyltransferase: fadI, fadA.
  Fumarate <=> L-Aspartate. L-Aspartate <=> Fumarate + Ammonia (R00490, EC 4.3.1.1). Catalysed by aspartate ammonia-lyase: aspA (KFZ74_17610).
  L-Glutamate <=> L-Glutamine. L-Glutamine + H2O <=> L-Glutamate + Ammonia (R00256, EC 3.5.1.2, 6.3.5.5). Catalysed by glutaminase: glsB (KFZ74_23000); carbamoyl-phosphate synthase large subunit: carB; carbamoyl-phosphate synthase small subunit: carA.
  2-Oxoglutaramate <=> 2-Oxoglutarate. 2-Oxoglutaramate + H2O <=> 2-Oxoglutarate + Ammonia (R00269, EC 3.5.1.3). Catalysed by omega-amidase: KFZ74_15865.
  L-Glutamate <=> D-Glutamate (R00260, EC 5.1.1.3). Catalysed by glutamate racemase: murI (KFZ74_00570).
  L-Glutamate <=> (S)-1-Pyrroline-5-carboxylate. (S)-1-Pyrroline-5-carboxylate + NAD+ + 2 H2O <=> L-Glutamate + NADH + H+ (R00707, EC 1.2.1.88). Catalysed by RHH-type transcriptional regulator, proline utilization regulon repressor / proline dehydrogenase / delta 1-pyrroline-5-carboxylate dehydrogenase: putA.
  2-Hydroxy-3-oxopropanoate <=> 2-Dehydro-3-deoxy-D-glucarate. 2-Hydroxy-3-oxopropanoate + Pyruvate <=> 2-Dehydro-3-deoxy-D-glucarate (R03277, EC 4.1.2.20). Catalysed by 2-dehydro-3-deoxyglucarate aldolase: garL (KFZ74_04445).
  Glyoxylate <=> Glycolate. Glycolate + NADP+ <=> Glyoxylate + NADPH + H+ (R00465, EC 1.1.1.79). Catalysed by glyoxylate/hydroxypyruvate/2-ketogluconate reductase: ghrB.
  (4R)-4-Hydroxy-2-oxoglutarate <=> L-erythro-4-Hydroxyglutamate. L-erythro-4-Hydroxyglutamate + 2-Oxoglutarate <=> (4R)-4-Hydroxy-2-oxoglutarate + L-Glutamate (R05052, EC 2.6.1.1). Catalysed by aspartate aminotransferase: KFZ74_13090.
  L-erythro-4-Hydroxyglutamate <=> L-1-Pyrroline-3-hydroxy-5-carboxylate. L-1-Pyrroline-3-hydroxy-5-carboxylate + NAD+ + 2 H2O <=> L-erythro-4-Hydroxyglutamate + NADH + H+ (R04444, EC 1.2.1.88). Catalysed by RHH-type transcriptional regulator, proline utilization regulon repressor / proline dehydrogenase / delta 1-pyrroline-5-carboxylate dehydrogenase: putA.
  L-erythro-4-Hydroxyglutamate <=> L-1-Pyrroline-3-hydroxy-5-carboxylate. L-1-Pyrroline-3-hydroxy-5-carboxylate + NADP+ + 2 H2O <=> L-erythro-4-Hydroxyglutamate + NADPH + H+ (R04445, EC 1.2.1.88). Catalysed by RHH-type transcriptional regulator, proline utilization regulon repressor / proline dehydrogenase / delta 1-pyrroline-5-carboxylate dehydrogenase: putA.
  L-erythro-4-Hydroxyglutamate <=> L-4-Hydroxyglutamate semialdehyde. L-erythro-4-Hydroxyglutamate + NADH + H+ <=> L-4-Hydroxyglutamate semialdehyde + NAD+ + H2O (R05051, EC 1.2.1.88). Catalysed by RHH-type transcriptional regulator, proline utilization regulon repressor / proline dehydrogenase / delta 1-pyrroline-5-carboxylate dehydrogenase: putA.
  Glycolaldehyde <=> Glycolate. Glycolaldehyde + NAD+ + H2O <=> Glycolate + NADH + H+ (R01333, EC 1.2.1.21). Catalysed by lactaldehyde dehydrogenase / glycolaldehyde dehydrogenase: aldA (KFZ74_10775).
  Pyridoxine <=> Pyridoxine phosphate. ATP + Pyridoxine <=> ADP + Pyridoxine phosphate (R01909, EC 2.7.1.35). Catalysed by pyridoxine kinase: pdxY (KFZ74_11330).
  Glycine <=> L-Threonine. L-Threonine <=> Glycine + Acetaldehyde (R00751, EC 4.1.2.48). Catalysed by threonine aldolase: ltaE (KFZ74_13300).
  L-Threonine <=> L-2-Amino-3-oxobutanoic acid. L-Threonine + NAD+ <=> L-2-Amino-3-oxobutanoic acid + NADH + H+ (R01465, EC 1.1.1.103). Catalysed by threonine 3-dehydrogenase: tdh (KFZ74_19305).
  Pyruvate <=> (S)-Lactate. (S)-Lactate + 2 Ferricytochrome c <=> Pyruvate + 2 Ferrocytochrome c + 2 H+ (R00196, EC 1.1.2.3). Catalysed by L-lactate dehydrogenase (cytochrome): lldD (KFZ74_15665).
  Acetate <=> Acetyl adenylate. ATP + Acetate <=> Diphosphate + Acetyl adenylate (R00316, EC 6.2.1.1). Catalysed by acetyl-CoA synthetase: acs.
  Acetyl adenylate <=> Acetyl-CoA. Acetyl adenylate + CoA <=> AMP + Acetyl-CoA (R00236, EC 6.2.1.1). Catalysed by acetyl-CoA synthetase: acs.
  Acetaldehyde <=> Acetate. Acetaldehyde + NADP+ + H2O <=> Acetate + NADPH + H+ (R00711, EC 1.2.1.-). Catalysed by aldehyde dehydrogenase: KFZ74_12050.
  Methylphosphonate <=> alpha-D-Ribose 1-methylphosphonate 5-triphosphate. ATP + Methylphosphonate <=> alpha-D-Ribose 1-methylphosphonate 5-triphosphate + Adenine (R10185, EC 2.7.8.37). Catalysed by alpha-D-ribose 1-methylphosphonate 5-triphosphate synthase subunit PhnL: phnL (KFZ74_07890); alpha-D-ribose 1-methylphosphonate 5-triphosphate synthase subunit PhnH: phnH (KFZ74_07870); alpha-D-ribose 1-methylphosphonate 5-triphosphate synthase subunit PhnG: phnG (KFZ74_07865).
  alpha-D-Ribose 1-methylphosphonate 5-triphosphate <=> alpha-D-Ribose 1-methylphosphonate 5-phosphate. alpha-D-Ribose 1-methylphosphonate 5-triphosphate + H2O <=> alpha-D-Ribose 1-methylphosphonate 5-phosphate + Diphosphate (R10186, EC 3.6.1.63). Catalysed by alpha-D-ribose 1-methylphosphonate 5-triphosphate diphosphatase: phnM (KFZ74_07895).
  alpha-D-Ribose 1,2-cyclic phosphate 5-phosphate <=> D-Ribose 1,5-bisphosphate. alpha-D-Ribose 1,2-cyclic phosphate 5-phosphate + H2O <=> D-Ribose 1,5-bisphosphate (R10205, EC 3.1.4.55). Catalysed by phosphoribosyl 1,2-cyclic phosphate phosphodiesterase: phnP (KFZ74_07905).
  D-Ribose 1,5-bisphosphate <=> 5-Phospho-alpha-D-ribose 1-diphosphate. D-Ribose 1,5-bisphosphate + ATP <=> 5-Phospho-alpha-D-ribose 1-diphosphate + ADP (R06836, EC 2.7.4.23). Catalysed by ribose 1,5-bisphosphokinase: phnN (KFZ74_07900).
  Methylglyoxal <=> Pyruvate. Methylglyoxal + NAD+ + H2O <=> Pyruvate + NADH + H+ (R00203, EC 1.2.1.22). Catalysed by lactaldehyde dehydrogenase / glycolaldehyde dehydrogenase: aldA.
  Acetyl phosphate <=> Acetate. Acetyl phosphate + H2O <=> Acetate + Orthophosphate (R00317, EC 3.6.1.7). Catalysed by acylphosphatase: yccX (KFZ74_12910).
  Pyruvate <=> Acetyl-CoA. Pyruvate + CoA + NAD+ <=> Acetyl-CoA + CO2 + NADH + H+ (R00209, EC 1.2.1.104). Catalysed by pyruvate dehydrogenase E1 component: aceE (KFZ74_16435); dihydrolipoyl dehydrogenase: lpdA; pyruvate dehydrogenase E2 component (dihydrolipoyllysine-residue acetyltransferase): aceF (KFZ74_16430).
  Pyruvate <=> Acetyl-CoA. Acetyl-CoA + Formate <=> CoA + Pyruvate (R00212, EC 2.3.1.54). Catalysed by formate C-acetyltransferase: pflB (KFZ74_13205).
  Pyruvate <=> (R)-Lactate. (R)-Lactate + NAD+ <=> Pyruvate + NADH + H+ (R00704, EC 1.1.1.28). Catalysed by D-lactate dehydrogenase (quinone): dld (KFZ74_13805).
  Pyruvate <=> L-Cysteine. L-Cysteine + H2O <=> Hydrogen sulfide + Pyruvate + Ammonia (R00782, EC 4.4.1.13). Catalysed by cysteine-S-conjugate beta-lyase: metC.
  L-Cystine <=> Thiocysteine. L-Cystine + H2O <=> Pyruvate + Ammonia + Thiocysteine (R02408, EC 4.4.1.13). Catalysed by cysteine-S-conjugate beta-lyase: metC.
  L-Cysteate <=> 3-Sulfopyruvate. L-Cysteate + 2-Oxoglutarate <=> 3-Sulfopyruvate + L-Glutamate (R02433, EC 2.6.1.1). Catalysed by aspartate aminotransferase: KFZ74_13090.
  D-Alanine <=> D-Alanyl-D-alanine. ATP + 2 D-Alanine <=> ADP + Orthophosphate + D-Alanyl-D-alanine (R01150, EC 6.3.2.4). Catalysed by D-alanine-D-alanine ligase: ddlA (KFZ74_02485).
  Pyruvate <=> Mercaptopyruvate. Mercaptopyruvate + Thioredoxin <=> Hydrogen sulfide + Pyruvate + Thioredoxin disulfide (R03105, EC 2.8.1.2). Catalysed by thiosulfate/3-mercaptopyruvate sulfurtransferase: sseA (KFZ74_05260).
  L-Cysteine <=> D-Cysteine (R00903, EC 5.1.1.10). Catalysed by amino-acid racemase: KFZ74_20420.
  3-Sulfinylpyruvate <=> 3-Sulfino-L-alanine. 3-Sulfino-L-alanine + 2-Oxoglutarate <=> 3-Sulfinylpyruvate + L-Glutamate (R02619, EC 2.6.1.1). Catalysed by aspartate aminotransferase: KFZ74_13090.
  Pyruvate <=> (R)-Lactate. (R)-Lactate + Quinone <=> Pyruvate + Hydroquinone (R11591, EC 1.1.5.12). Catalysed by D-lactate dehydrogenase (quinone): dld.
  Mercaptopyruvate <=> L-Cysteine. L-Cysteine + 2-Oxoglutarate <=> Mercaptopyruvate + Glutamate (R00896, EC 2.6.1.1). Catalysed by aspartate aminotransferase: KFZ74_13090.
  Phosphoenolpyruvate <=> Pyruvate. Nucleoside triphosphate + Pyruvate <=> NDP + Phosphoenolpyruvate (R02320, EC 2.7.1.40). Catalysed by pyruvate kinase: pyk, pykF.
  Oxaloacetate <=> L-Aspartate. L-Aspartate + H2O + Oxygen <=> Oxaloacetate + Ammonia + Hydrogen peroxide (R00357, EC 1.4.3.16). Catalysed by L-aspartate oxidase: nadB.
  2-Oxoglutarate <=> Succinyl-CoA. 2-Oxoglutarate + CoA + NAD+ <=> Succinyl-CoA + CO2 + NADH + H+ (R08549, EC 1.2.1.105). Catalysed by 2-oxoglutarate dehydrogenase E1 component: sucA; dihydrolipoyl dehydrogenase: lpdA; 2-oxoglutarate dehydrogenase E2 component (dihydrolipoamide succinyltransferase): odhB.
  D-Glutamate <=> D-Glutamine. D-Glutamine + H2O <=> D-Glutamate + Ammonia (R01579, EC 3.5.1.2). Catalysed by glutaminase: glsB.
  L-Glutamine <=> D-Glutamine (R00579, EC 5.1.1.10). Catalysed by amino-acid racemase: KFZ74_20420.
  2-Methylprop-2-enoyl-CoA <=> (S)-3-Hydroxyisobutyryl-CoA. 2-Methylprop-2-enoyl-CoA + H2O <=> (S)-3-Hydroxyisobutyryl-CoA (R04224, EC 4.2.1.17). Catalysed by 3-hydroxyacyl-CoA dehydrogenase / enoyl-CoA hydratase / 3-hydroxybutyryl-CoA epimerase: fadJ; 3-hydroxyacyl-CoA dehydrogenase / enoyl-CoA hydratase / 3-hydroxybutyryl-CoA epimerase / enoyl-CoA isomerase: fadB.
  (S)-Methylmalonate semialdehyde <=> Propanoyl-CoA. (S)-Methylmalonate semialdehyde + CoA + NAD+ <=> Propanoyl-CoA + CO2 + NADH + H+ (R00935, EC 1.2.1.27). Catalysed by malonate-semialdehyde dehydrogenase (acetylating) / methylmalonate-semialdehyde dehydrogenase: KFZ74_01085.
  (S)-Methylmalonate semialdehyde <=> L-3-Aminoisobutanoate. L-Alanine + (S)-Methylmalonate semialdehyde <=> Pyruvate + L-3-Aminoisobutanoate (R04187, EC 2.6.1.18). Catalysed by beta-alanine--pyruvate transaminase: KFZ74_21045.
  (9Z,12Z,15Z)-Octadecatrienoic acid <=> Phosphatidylcholine. Phosphatidylcholine + H2O <=> 1-Acyl-sn-glycero-3-phosphocholine + (9Z,12Z,15Z)-Octadecatrienoic acid (R07859, EC 3.1.1.4). Catalysed by phospholipase A1/A2: pldA (KFZ74_18740).
  (9Z,12Z,15Z)-Octadecatrienoic acid <=> Phosphatidylcholine. Phosphatidylcholine + H2O <=> 2-Acyl-sn-glycero-3-phosphocholine + (9Z,12Z,15Z)-Octadecatrienoic acid (R07860, EC 3.1.1.32). Catalysed by phospholipase A1/A2: pldA.
  L-Phenylalanine <=> 2-Phenylacetamide. L-Phenylalanine + Oxygen <=> 2-Phenylacetamide + CO2 (R00698, EC 1.11.1.21). Catalysed by catalase-peroxidase: katG (KFZ74_15875).
  Mandelonitrile <=> Prunasin. Prunasin + H2O <=> Mandelonitrile + D-Glucose (R02558, EC 3.2.1.21). Catalysed by beta-glucosidase: bglX (KFZ74_13800).
  Prunasin <=> Amygdalin. Prunasin + D-Glucose <=> Amygdalin + H2O (R02985, EC 3.2.1.21). Catalysed by beta-glucosidase: bglX.
  Quercetin <=> Isoquercitrin. Isoquercitrin + H2O <=> Quercetin + beta-D-Glucose (R13065, EC 3.2.1.21). Catalysed by beta-glucosidase: bglX.
  4-Coumaryl alcohol <=> p-Hydroxyphenyl lignin (R04007, EC 1.11.1.21). Catalysed by catalase-peroxidase: katG.
  Coniferyl alcohol <=> Guaiacyl lignin (R02596, EC 1.11.1.21). Catalysed by catalase-peroxidase: katG.
  Sinapyl alcohol <=> Syringyl lignin (R03919, EC 1.11.1.21). Catalysed by catalase-peroxidase: katG.
  Itaconate <=> Itaconyl-CoA. ATP + Itaconate + CoA <=> ADP + Orthophosphate + Itaconyl-CoA (R02404, EC 6.2.1.5). Catalysed by succinyl-CoA synthetase alpha subunit: sucD; succinyl-CoA synthetase beta subunit: sucC.
  2-Deoxy-5-keto-D-gluconic acid 6-phosphate <=> 2-Deoxy-5-keto-D-gluconic acid. 2-Deoxy-5-keto-D-gluconic acid + ATP <=> 2-Deoxy-5-keto-D-gluconic acid 6-phosphate + ADP (R05661, EC 2.7.1.92). Catalysed by 5-dehydro-2-deoxygluconokinase: iolC (KFZ74_01100).
  GTP <=> GMP. GTP + H2O <=> GMP + Diphosphate (R00426, EC 3.6.1.9). Catalysed by nucleoside triphosphate diphosphatase: mazG.
  GTP <=> Guanosine 3'-diphosphate 5'-triphosphate. ATP + GTP <=> AMP + Guanosine 3'-diphosphate 5'-triphosphate (R00429, EC 2.7.6.5). Catalysed by GTP pyrophosphokinase: relA (KFZ74_04470); GTP diphosphokinase / guanosine-3',5'-bis(diphosphate) 3'-diphosphatase: spoT (KFZ74_19750).
  Guanosine 3'-diphosphate 5'-triphosphate <=> Guanosine 3',5'-bis(diphosphate). Guanosine 3'-diphosphate 5'-triphosphate + H2O <=> Guanosine 3',5'-bis(diphosphate) + Orthophosphate (R03409, EC 3.6.1.11, 3.6.1.40). Catalysed by exopolyphosphatase / guanosine-5'-triphosphate,3'-diphosphate pyrophosphatase: ppx (KFZ74_05430), ppx (KFZ74_18925).
  Guanosine 3',5'-bis(diphosphate) <=> GDP. Guanosine 3',5'-bis(diphosphate) + H2O <=> GDP + Diphosphate (R00336, EC 3.1.7.2). Catalysed by GTP diphosphokinase / guanosine-3',5'-bis(diphosphate) 3'-diphosphatase: spoT.
  GDP <=> GTP. GTP + Pyruvate <=> GDP + Phosphoenolpyruvate (R00430, EC 2.7.1.40). Catalysed by pyruvate kinase: pyk, pykF.
  Guanine <=> GMP. GMP + Diphosphate <=> Guanine + 5-Phospho-alpha-D-ribose 1-diphosphate (R01229, EC 2.4.2.22, 2.4.2.8). Catalysed by hypoxanthine phosphoribosyltransferase: hpt (KFZ74_16345); xanthine phosphoribosyltransferase: gpt (KFZ74_15825).
  Xanthine <=> Xanthosine 5'-phosphate. Xanthosine 5'-phosphate + Diphosphate <=> Xanthine + 5-Phospho-alpha-D-ribose 1-diphosphate (R02142, EC 2.4.2.22, 2.4.2.8). Catalysed by hypoxanthine phosphoribosyltransferase: hpt; xanthine phosphoribosyltransferase: gpt.
  Xanthosine 5'-phosphate <=> Xanthosine. Xanthosine 5'-phosphate + H2O <=> Xanthosine + Orthophosphate (R02719, EC 3.1.3.5). Catalysed by 5'-nucleotidase / UDP-sugar diphosphatase: KFZ74_14965.
  Xanthosine <=> Xanthine. Xanthosine + Orthophosphate <=> Xanthine + alpha-D-Ribose 1-phosphate (R02297, EC 2.4.2.1). Catalysed by purine-nucleoside phosphorylase: deoD; purine/pyrimidine-nucleoside phosphorylase: ppnP.
  dGTP <=> Deoxyguanosine. dGTP + H2O <=> Deoxyguanosine + Triphosphate (R01856, EC 3.1.5.1). Catalysed by dGTPase: dgt (KFZ74_16225).
  Deoxyguanosine <=> dGMP. dGMP + H2O <=> Deoxyguanosine + Orthophosphate (R01968, EC 3.1.3.5, 3.1.3.89). Catalysed by 5'-deoxynucleotidase: yfbR (KFZ74_06805); 5'-nucleotidase / UDP-sugar diphosphatase: KFZ74_14965.
  Deoxyguanosine <=> Guanine. Deoxyguanosine + Orthophosphate <=> Guanine + 2-Deoxy-D-ribose 1-phosphate (R01969, EC 2.4.2.1). Catalysed by purine-nucleoside phosphorylase: deoD.
  GTP <=> dGTP. GTP + Formate <=> dGTP + CO2 + H2O (R11633, EC 1.1.98.6). Catalysed by ribonucleoside-triphosphate reductase (formate): nrdD (KFZ74_17150).
  Dihydrofolate <=> Folate. Dihydrofolate + NAD+ <=> Folate + NADH + H+ (R02235, EC 1.5.1.3). Catalysed by dihydrofolate reductase: folA.
  Folate <=> Tetrahydrofolate. Tetrahydrofolate + 2 NAD+ <=> Folate + 2 NADH + 2 H+ (R00937, EC 1.5.1.3). Catalysed by dihydrofolate reductase: folA.
  Tetrahydrofolate <=> 10-Formyltetrahydrofolate. 10-Formyltetrahydrofolate + H2O <=> Formate + Tetrahydrofolate (R00944, EC 3.5.1.10). Catalysed by formyltetrahydrofolate deformylase: purU (KFZ74_09795).
  Tetrahydrofolate <=> 10-Formyltetrahydrofolate. L-Methionyl-tRNA + 10-Formyltetrahydrofolate <=> Tetrahydrofolate + N-Formylmethionyl-tRNA (R03940, EC 2.1.2.9). Catalysed by methionyl-tRNA formyltransferase: fmt (KFZ74_01685).
